One subsystem of VYCS01-draft (chinnyy/Gapseq_sponge_MAGs), a genome-scale metabolic model of an organism or community that the file does not name: 3 reactions and 2 genes.

1. IMP:L-aspartate ligase (GDP-forming), EC 6.3.4.4
   GTP + L-Aspartate + IMP → 2 H+ + Phosphate + GDP + Adenylosuccinate  (cytosol)
   Genes: contig_1_919661_918708

2. N6-(1,2-dicarboxyethyl)AMP AMP-lyase (fumarate-forming), EC 4.3.2.2
   Adenylosuccinate ⇌ AMP + Fumarate  (cytosol)
   Genes: contig_1_880249_878930

3. 1-(5'-Phosphoribosyl)-5-amino-4-(N-succinocarboxamide)-imidazole AMP-lyase, EC 4.3.2.2
   SAICAR ⇌ H+ + Fumarate + AICAR  (cytosol)
   Genes: contig_1_880249_878930

Subsystem: adenosine ribonucleotides de novo biosynthesis